One subsystem of AGORA2 Salmonella enterica subsp enterica serovar Heidelberg str CFSAN00328, a genome-scale metabolic model of Salmonella enterica subsp enterica serovar Heidelberg str CFSAN00328, version 2.01: 33 reactions and 32 genes.

1. 5-deoxyadenosine nuclosidase
   5-Deoxyadenosine + Water -> 5-deoxyribose + Adenine  (cytosol)

2. acetylornithine transaminase, EC 2.6.1.11
   N(2)-acetyl-L-ornithine + 2-Oxoglutarate <-> 2-acetamido-5-oxopentanoate + L-glutamate  (cytosol)
   Genes: 1182170.3.1192_7.peg
   MetaNetX MNXR30610

3. glutamate 5-kinase, EC 2.7.2.11
   ATP + L-glutamate -> ADP + L-Glutamate 5-phosphate  (cytosol)
   Genes: 1182170.3.2144.peg
   MetaNetX MNXR32778

4. Glutamate-5-semialdehyde dehydrogenase, reversible, EC 1.2.1.41
   L-Glutamate 5-phosphate + proton + Nicotinamide adenine dinucleotide phosphate - reduced <-> L-Glutamate 5-semialdehyde + Nicotinamide adenine dinucleotide phosphate + hydrogenphosphate  (cytosol)
   Genes: 1182170.3.2145.peg
   MetaNetX MNXR2454

5. ornithine transacetylase, EC 2.3.1.35
   N(2)-acetyl-L-ornithine + L-glutamate <-> N-acetyl-L-glutamate(2-) + Ornithine  (cytosol)
   Genes: 1182170.3.1193_17.peg
   MetaNetX MNXR32051

6. acetylglutamate kinase, EC 2.7.2.8
   N-acetyl-L-glutamate(2-) + ATP -> N-acetyl-L-gamma-glutamyl phosphate(3-) + ADP  (cytosol)
   Genes: CFSAN00328_RS29635
   MetaNetX MNXR382

7. Adenosylmethionine Decarboxylase, EC 4.1.1.50
   S-Adenosyl-L-methionine + proton -> S-Adenosylmethioninamine + Carbon dioxide  (cytosol)
   Genes: CFSAN00328_RS30850
   Rhea 15984; KEGG R00178; MetaNetX MNXR95455

8. allophanate hydrolase, EC 3.5.1.54
   Allophanate + Water + 3 proton -> 2 Carbon dioxide + 2 Ammonium  (cytosol)
   Genes: CFSAN00328_RS38450 and CFSAN00328_RS38455
   MetaNetX MNXR81667

9. amidase, EC 3.5.1.4
   4-Guanidinobutanamide + Water -> 4-Guanidinobutanoate + Ammonium  (cytosol)
   Genes: CFSAN00328_RS34045 or CFSAN00328_RS38865
   MetaNetX MNXR81677

10. amidase, EC 3.5.1.4
   Water + 2-Phenylacetamide -> Ammonium + phenylacetate  (cytosol)
   Genes: CFSAN00328_RS38865 or CFSAN00328_RS34045
   MetaNetX MNXR81678

11. amidase, EC 3.5.1.4
   Acetamide + Water -> Acetate + Ammonium  (cytosol)
   Genes: CFSAN00328_RS34045 or CFSAN00328_RS38865
   MetaNetX MNXR81680

12. amidase, EC 3.5.1.4
   Acrylamide + Water -> acrylate + Ammonium  (cytosol)
   Genes: CFSAN00328_RS34045 or CFSAN00328_RS38865
   MetaNetX MNXR81681

13. Arginine deiminase, EC 3.5.3.6
   L-arginine + Water -> L-citrulline + Ammonium  (cytosol)
   Genes: CFSAN00328_RS36730
   MetaNetX MNXR81722

14. arginine decarboxylase, EC 4.1.1.19
   L-arginine + proton -> agmatinium(2+) + Carbon dioxide  (cytosol)
   Genes: CFSAN00328_RS37465 or CFSAN00328_RS28900
   MetaNetX MNXR778

15. agmatinase, EC 3.5.3.11
   agmatinium(2+) + Water -> Putrescine + Urea  (cytosol)
   Genes: CFSAN00328_RS28855
   MetaNetX MNXR558

16. Putrescine Transaminase, EC 2.6.1.29
   2-Oxoglutarate + Putrescine -> 4-Aminobutanal + L-glutamate  (cytosol)
   Genes: CFSAN00328_RS29555
   MetaNetX MNXR32288

17. Arginine succinyltransferase, EC 2.3.1.109
   L-arginine + Succinyl-CoA -> Coenzyme A + proton + N2-Succinyl-L-arginine  (cytosol)
   Genes: CFSAN00328_RS44365
   MetaNetX MNXR879

18. Succinylarginine dihydrolase, EC 2.6.1.69
   2 Water + 2 proton + N2-Succinyl-L-arginine -> Carbon dioxide + 2 Ammonium + N2-Succinyl-L-ornithine  (cytosol)
   Genes: CFSAN00328_RS44375
   MetaNetX MNXR84149

19. Succinylornithine transaminase, EC 2.6.1.81
   2-Oxoglutarate + N2-Succinyl-L-ornithine -> L-glutamate + N2-Succinyl-L-glutamate 5-semialdehyde  (cytosol)
   Genes: CFSAN00328_RS44360
   MetaNetX MNXR32423

20. Succinylglutamic semialdehyde dehydrogenase, EC 1.2.1.71
   Water + Nicotinamide adenine dinucleotide + N2-Succinyl-L-glutamate 5-semialdehyde -> 2 proton + Nicotinamide adenine dinucleotide - reduced + N2-Succinyl-L-glutamate  (cytosol)
   Genes: CFSAN00328_RS44370
   MetaNetX MNXR4831

21. Succinylglutamate desuccinylase, EC 3.5.1.96
   Water + N2-Succinyl-L-glutamate -> L-glutamate + Succinate  (cytosol)
   Genes: CFSAN00328_RS44380
   MetaNetX MNXR32394

22. Carbamate kinase, EC 2.7.2.2
   ATP + Carbon dioxide + Ammonium <-> ADP + Carbamoyl phosphate + 2 proton  (cytosol)
   Genes: CFSAN00328_RS36735 or CFSAN00328_RS35415
   MetaNetX MNXR81878

23. L-Erythro-4-Hydroxyglutamate:2-Oxoglutarate Aminotransferase, EC 2.6.1.1
   2-Oxoglutarate + erythro-4-hydroxy-L-glutamate(1-) -> 4-hydroxy-2-oxoglutarate(2-) + L-glutamate  (cytosol)
   Genes: CFSAN00328_RS41395
   MetaNetX MNXR33771

24. 2-dehydro-3-deoxy-phosphogluconate aldolase, EC 4.1.2.14
   4-hydroxy-2-oxoglutarate(2-) <-> glyoxylate + Pyruvate  (cytosol)
   Genes: CFSAN00328_RS27300 and (CFSAN00328_RS36825 or CFSAN00328_RS26615 or CFSAN00328_RS27300)
   MetaNetX MNXR1487

25. methylthioadenosine nucleosidase, EC 3.2.2.16
   5-Methylthioadenosine + Water -> 5-Methylthio-D-ribose + Adenine  (cytosol)
   Genes: CFSAN00328_RS30605 and CFSAN00328_RS30605
   MetaNetX MNXR3638

26. L-ProlineNADP+ 5-oxidoreductase, EC 1.5.1.2
   Nicotinamide adenine dinucleotide phosphate + L-proline <-> 1-Pyrroline-5-carboxylate + 2 proton + Nicotinamide adenine dinucleotide phosphate - reduced  (cytosol)
   Genes: CFSAN00328_RS34695
   MetaNetX MNXR7299

27. L-ProlineNAD+ 5-Oxidoreductase, EC 1.5.1.2, 1.5.99.8
   Nicotinamide adenine dinucleotide + L-proline -> 1-Pyrroline-5-carboxylate + 2 proton + Nicotinamide adenine dinucleotide - reduced  (cytosol)
   Genes: CFSAN00328_RS34695
   Rhea 14108; KEGG R01248; MetaNetX MNXR102303

28. Proline Dehydrogenase, EC 1.5.-.-, 1.5.99.8
   Flavin adenine dinucleotide oxidized + L-proline -> 1-Pyrroline-5-carboxylate + Flavin adenine dinucleotide reduced + proton  (cytosol)
   Genes: CFSAN00328_RS24845 or CFSAN00328_RS46505
   KEGG R10507; MetaNetX MNXR103187

29. Proline dehydrogenase (trans-4-Hydroxy-L-proline), EC 1.5.99.8
   trans-4-hydroxy-L-proline + Flavin adenine dinucleotide oxidized <-> L-1-Pyrroline-3-hydroxy-5-carboxylate + Flavin adenine dinucleotide reduced + proton  (cytosol)
   Genes: CFSAN00328_RS24845 or CFSAN00328_RS46505
   MetaNetX MNXR85051

30. Glutathionylspermidine amidase, EC 3.5.1.78
   Glutathionylspermidine + Water -> Reduced glutathione + Spermidine  (cytosol)
   Genes: CFSAN00328_RS29155
   MetaNetX MNXR2822

31. Glutathionylspermidine synthetase, EC 6.3.1.8
   ATP + Reduced glutathione + Spermidine -> ADP + Glutathionylspermidine + proton + hydrogenphosphate  (cytosol)
   Genes: CFSAN00328_RS29155
   MetaNetX MNXR2823

32. Spermidine acetyltransferase, EC 2.3.1.57
   Acetyl-CoA + Spermidine -> N(1)-acetylspermidinium(2+) + Coenzyme A + proton  (cytosol)
   Genes: CFSAN00328_RS45330
   MetaNetX MNXR104491

33. Spermidine acetyltransferase (N8), EC 2.3.1.57, 2.6.1.29
   Acetyl-CoA + Spermidine -> Coenzyme A + proton + N(8)-acetylspermidinium(2+)  (cytosol)
   Genes: CFSAN00328_RS45330
   MetaNetX MNXR104492

Subsystem: Arginine and proline metabolism